One subsystem of EMBL GEMs Acinetobacter guillouiae NIPH 991, a genome-scale metabolic model of Acinetobacter guillouiae NIPH 991: 12 reactions and 16 genes.
The model file names no subsystems; reactions are grouped by the subsystem or pathway that their identifiers have in BiGG, VMH, KEGG or MetaCyc, so a group may be only a fragment of its pathway.

- L-Aspartate 4-semialdehyde + NADP+ + Phosphate <=> 4-Phospho-L-aspartate + H+ + NADPH in the cytosol. Aspartate-semialdehyde dehydrogenase (EC 1.2.1.11), encoded by asd [WP_004718072_1].
- L-Aspartate + ATP <=> 4-Phospho-L-aspartate + ADP in the cytosol. Aspartate kinase (EC 2.7.2.4), encoded by AS4_RS08955 [WP_004721171_1].
- L-Allo-threonine + NADP+ <=> L-2-Amino-3-oxobutanoate + H+ + NADPH in the cytosol. L-allo-threonine dehydrogenase (EC 1.1.1.381), encoded by AS4_RS10455 [WP_004720558_1] or WP_004822900.1.
- L-Aspartate 4-semialdehyde + Pyruvate => 2,3-Dihydrodipicolinate + H+ + 2 H2O in the cytosol. Dihydrodipicolinate synthase, encoded by WP_004718795.1 or WP_004823446.1.
- 2,3-Dihydrodipicolinate + H+ + NADPH => NADP+ + 2,3,4,5-Tetrahydrodipicolinate in the cytosol. Dihydrodipicolinate reductase (NADPH) (EC 1.3.1.26), encoded by dapB [WP_004718838_1] or WP_004820312.1.
- H2O + Succinyl-CoA + 2,3,4,5-Tetrahydrodipicolinate => CoA + N-Succinyl-2-L-amino-6-oxoheptanedioate in the cytosol. Tetrahydrodipicolinate succinylase (EC 2.3.1.117), encoded by WP_004823154.1.
- 2-Oxoglutarate + N-Succinyl-LL-2,6-diaminoheptanedioate <=> L-Glutamate + N-Succinyl-2-L-amino-6-oxoheptanedioate in the cytosol. Succinyldiaminopimelate transaminase (EC 2.6.1.17), encoded by WP_004820718.1 or WP_004821138.1.
- ATP + L-Homoserine => ADP + H+ + O-Phospho-L-homoserine in the cytosol. Homoserine kinase (EC 2.7.1.39), encoded by WP_004725326.1.
- H2O + O-Phospho-L-homoserine => Phosphate + L-Threonine in the cytosol. Threonine synthase (EC 4.2.3.1), encoded by WP_004818568.1.
- H2O + N-Succinyl-LL-2,6-diaminoheptanedioate => LL-2,6-Diaminoheptanedioate + Succinate in the cytosol. Succinyl-diaminopimelate desuccinylase (EC 3.5.1.18), encoded by WP_004723792.1.
- LL-2,6-Diaminoheptanedioate <=> Meso-2,6-Diaminoheptanedioate in the cytosol. Diaminopimelate epimerase (EC 5.1.1.7), encoded by WP_004819692.1.
- Meso-2,6-Diaminoheptanedioate + H+ => CO2 + L-Lysine in the cytosol. Diaminopimelate decarboxylase (EC 4.1.1.20), encoded by WP_004819691.1.

Subsystem: Threonine and Lysine Metabolism